Transport, Outer Membrane Porin in an organism or community that the file does not name
Subsystem of SRR9274918.asm1 (Gibbons-Lab/2021_microbiome_course_data), a genome-scale metabolic model of an organism or community that the file does not name. It holds 79 reactions and 1 gene.
The model file names no subsystems; reactions are grouped by the subsystem or pathway that their identifiers have in BiGG, VMH, KEGG or MetaCyc, so a group may be only a fragment of its pathway.

1. 4-aminobutyrate transport via diffusion (extracellular to periplasm) (ABUTtex)
   4-Aminobutanoate [extracellular space] <-> 4-Aminobutanoate [periplasm]

2. N-Acetyl-D-glucosamine transport via diffusion (extracellular to periplasm) (ACGAtex)
   N-Acetyl-D-glucosamine [extracellular space] <-> N-Acetyl-D-glucosamine [periplasm]

3. Adenine transport via diffusion (extracellular to periplasm) (ADEtex)
   Adenine [extracellular space] <-> Adenine [periplasm]

4. AEP transport via diffusion extracellular to periplasm (AEPtex)
   2-Aminoethylphosphonate [extracellular space] <-> 2-Aminoethylphosphonate [periplasm]

5. Alpha-ketoglutarate transport via diffusion (extracellular to periplasm) (AKGtex)
   2-Oxoglutarate [extracellular space] <-> 2-Oxoglutarate [periplasm]

6. L-alanine transport via diffusion (extracellular to periplasm) (ALAtex)
   L-Alanine [extracellular space] <-> L-Alanine [periplasm]

7. GlcNAc-anhMurNAc transport via diffusion (extracellular to periplasm) (ANHGMtex)
   N-Acetyl-D-glucosamine(anhydrous)N-Acetylmuramic acid [extracellular space] <-> N-Acetyl-D-glucosamine(anhydrous)N-Acetylmuramic acid [periplasm]

8. Arbutin transport via diffusion (extracellular to periplasm) (ARBTtex)
   Arbutin [extracellular space] -> Arbutin [periplasm]

9. L-arabinose transport via diffusion (extracellular to periplasm) (ARBtex)
   L-Arabinose [extracellular space] <-> L-Arabinose [periplasm]

10. L-arginine transport via diffusion (extracellular to periplasm) (ARGtex)
   L-Arginine [extracellular space] <-> L-Arginine [periplasm]

11. L-asparagine transport via diffusion (extracellular to periplasm) (ASNtex)
   L-Asparagine [extracellular space] <-> L-Asparagine [periplasm]

12. Arsenite transport via diffusion (extracellular to periplasm) (ASO3tex)
   Arsenite [extracellular space] <-> Arsenite [periplasm]

13. Beta-alanine transport via diffusion (extracellular to periplasm) (BALAtex)
   Beta-Alanine [extracellular space] <-> Beta-Alanine [periplasm]

14. Calcium (Ca+2) transport via diffusion (extracellular to periplasm) (CA2tex), EC 3.6.3.8
   Calcium [extracellular space] <-> Calcium [periplasm]

15. Cadmium (Cd+2) transport via diffusion (extracellular to periplasm) (CD2tex)
   Cadmium [extracellular space] <-> Cadmium [periplasm]

16. Choline transport via diffusion (extracellular to periplasm) (CHLtex)
   Choline [extracellular space] <-> Choline [periplasm]

17. Chitobiose transport via diffusion (extracellular to periplasm) (CHTBStex)
   N,N'-diacetylchitobiose [extracellular space] <-> N,N'-diacetylchitobiose [periplasm]

18. Citrate transport via diffusion (extracellular to periplasm) (CITtex)
   Citrate [extracellular space] <-> Citrate [periplasm]

19. Cellobiose transport transport via diffusion extracellular to periplasm (CLBtex)
   Cellobiose [extracellular space] <-> Cellobiose [periplasm]

20. Chloride (Cl-1) transport via diffusion (extracellular to periplasm) (CLtex)
   Chloride [extracellular space] <-> Chloride [periplasm]

21. Chloramphenicol transport via diffusion (extracellular to periplasm) (CMtex)
   Chloramphenicol [extracellular space] <-> Chloramphenicol [periplasm]

22. CO2 transport via diffusion (extracellular to periplasm) (CO2tex)
   CO2 [extracellular space] <-> CO2 [periplasm]
   Genes: none (spontaneous)

23. L-carnitine transport via diffusion (extracellular to periplasm) (CRNtex)
   L-Carnitine [extracellular space] <-> L-Carnitine [periplasm]

24. 1,5-Diaminopentane transport via diffusion (extracellular to periplasm) (DAPtex)
   1,5-Diaminopentane [extracellular space] <-> 1,5-Diaminopentane [periplasm]

25. Decanoate transport via diffusion (extracellular to periplasm) (DCAtex)
   Decanoate (n-C10:0) [extracellular space] <-> Decanoate (n-C10:0) [periplasm]

26. D-serine transport via diffusion (extracellular to periplasm) (DSERtex)
   D-Serine [extracellular space] <-> D-Serine [periplasm]

27. Ethanolamine transport via diffusion (extracellular) (ETHAtex)
   Ethanolamine [extracellular space] <-> Ethanolamine [periplasm]

28. Iron (II) transport via diffusion (extracellular to periplasm) (FE2tex)
   Fe2+ [extracellular space] <-> Fe2+ [periplasm]

29. Iron (III) transport via diffusion (extracellular to periplasm) (FE3tex)
   Iron (Fe3+) [extracellular space] <-> Iron (Fe3+) [periplasm]

30. Glycero-3-phosphocholine transport via diffusion (extracellular to periplasm) (G3PCtex)
   Sn-Glycero-3-phosphocholine [extracellular space] <-> Sn-Glycero-3-phosphocholine [periplasm]

31. Glycero-3-phosphoethanolamine transport via diffusion (extracellular to periplasm) (G3PEtex)
   Sn-Glycero-3-phosphoethanolamine [extracellular space] <-> Sn-Glycero-3-phosphoethanolamine [periplasm]

32. Glycero-3-phospho-1-inositol transport via diffusion (extracellular to periplasm) (G3PItex)
   Sn-Glycero-3-phospho-1-inositol [extracellular space] <-> Sn-Glycero-3-phospho-1-inositol [periplasm]

33. Glycerophosphserine transport via diffusion (extracellular to periplasm) (G3PStex)
   Glycerophosphoserine [extracellular space] <-> Glycerophosphoserine [periplasm]

34. D-galactose transport via diffusion (extracellular to periplasm) (GALtex)
   D-Galactose [extracellular space] <-> D-Galactose [periplasm]

35. L-glutamine transport via diffusion (extracellular to periplasm) (GLNtex)
   L-Glutamine [extracellular space] <-> L-Glutamine [periplasm]

36. Glycine betaine transport via diffusion (extracellular to periplasm) (GLYBtex)
   Glycine betaine [extracellular space] <-> Glycine betaine [periplasm]

37. H2O transport via diffusion (extracellular to periplasm) (H2Otex)
   H2O [extracellular space] <-> H2O [periplasm]
   Genes: none (spontaneous)

38. L-histidine transport via diffusion (extracellular to periplasm) (HIStex)
   L-Histidine [extracellular space] <-> L-Histidine [periplasm]

39. Hexanoate transport via diffusion (extracellular to periplasm) (HXAtex)
   Hexanoate (n-C6:0) [extracellular space] <-> Hexanoate (n-C6:0) [periplasm]

40. Citrate transport via diffusion extracellular to periplasm (ICITtex)
   Isocitrate [extracellular space] <-> Isocitrate [periplasm]

41. L-alanyl-L-glutamate transport via diffusion (extracellular to periplasm) (LALALGLUtex)
   L-alanine-L-glutamate [extracellular space] <-> L-alanine-L-glutamate [periplasm]

42. Lactose transport via diffusion (extracellular to periplasm) (LCTStex)
   Lactose [extracellular space] <-> Lactose [periplasm]

43. L-lysine transport via diffusion (extracellular to periplasm) (LYStex)
   L-Lysine [extracellular space] <-> L-Lysine [periplasm]

44. D-mannose transport via diffusion (extracellular to periplasm) (MANtex)
   D-Mannose [extracellular space] <-> D-Mannose [periplasm]

45. Methanol transport via diffusion (extracellular to periplasm) (MEOHtex)
   Methanol [extracellular space] <-> Methanol [periplasm]
   Genes: none (spontaneous)

46. D-methionine transport via diffusion (extracellular to periplasm) (METDtex)
   D-Methionine [extracellular space] <-> D-Methionine [periplasm]

47. Magnesium (Mg+2) transport via diffusion (extracellular to periplasm) (MG2tex)
   Magnesium [extracellular space] <-> Magnesium [periplasm]

48. S-methyl-L-methionine transport via diffusion (extracellular to periplasm) (MMETtex)
   S-Methyl-L-methionine [extracellular space] <-> S-Methyl-L-methionine [periplasm]

49. Ammonia transport via diffusion (extracellular to periplasm) (NH4tex)
   Ammonium [extracellular space] <-> Ammonium [periplasm]
   Genes: none (spontaneous)

50. Nickel transport via diffusion (extracellular to periplasm) (NI2tex)
   Nickel [extracellular space] <-> Nickel [periplasm]

51. Nitrite transport via diffusion (extracellular to periplasm) (NO2tex)
   Nitrite [extracellular space] <-> Nitrite [periplasm]

52. Nitrate transport via diffusion (extracellular to periplasm) (NO3tex)
   Nitrate [extracellular space] <-> Nitrate [periplasm]

53. Oxygen transport via diffusion (extracellular to periplasm) (O2tex)
   O2 [extracellular space] <-> O2 [periplasm]
   Genes: none (spontaneous)

54. Octanoate transport via diffusion (extracellular to periplasm) (OCTAtex)
   Octanoate (n-C8:0) [extracellular space] <-> Octanoate (n-C8:0) [periplasm]

55. Ornithine transport via diffusion (extracellular to periplasm) (ORNtex)
   Ornithine [extracellular space] <-> Ornithine [periplasm]

56. Phenethylacetaldehyde transport via diffusion (extracellular to periplasm) (PACALDtex)
   Phenylacetaldehyde [extracellular space] <-> Phenylacetaldehyde [periplasm]

57. Phenethylamine transport via diffusion (extracellular to periplasm) (PEAMNtex)
   Phenethylamine [extracellular space] <-> Phenethylamine [periplasm]

58. L-phenylalanine transport via diffusion (extracellular to periplasm) (PHEtex)
   L-Phenylalanine [extracellular space] <-> L-Phenylalanine [periplasm]

59. Propionate transport via diffusion (PPAtex)
   Propionate (n-C3:0) [extracellular space] <-> Propionate (n-C3:0) [periplasm]

60. L-proline transport via diffusion (extracellular to periplasm) (PROtex)
   L-Proline [extracellular space] <-> L-Proline [periplasm]

61. Putrescine transport via diffusion (extracellular to periplasm) (PTRCtex)
   Putrescine [extracellular space] <-> Putrescine [periplasm]

62. Raffinose transport transport via diffusion extracellular to periplasm (RAFFtex)
   Raffinose [extracellular space] <-> Raffinose [periplasm]

63. Ribose transport via diffusion (extracellular to periplasm) (RIBtex)
   D-Ribose [extracellular space] <-> D-Ribose [periplasm]

64. Selenate transport via diffusion (extracellular to periplasm) (SELtex)
   Selenate [extracellular space] <-> Selenate [periplasm]

65. L-serine transport via diffusion (extracellular to periplasm) (SERtex)
   L-Serine [extracellular space] <-> L-Serine [periplasm]

66. Shikimate transport via diffusion (extracellular to periplasm) (SKMtex)
   Shikimate [extracellular space] <-> Shikimate [periplasm]

67. Selenite transport via diffusion (extracellular to periplasm) (SLNTtex)
   Selenite [extracellular space] <-> Selenite [periplasm]

68. Sulfite transport via diffusion (extracellular to periplasm) (SO3tex)
   Sulfite [extracellular space] <-> Sulfite [periplasm]

69. Sulfate transport via diffusion (extracellular to periplasm) (SO4tex)
   Sulfate [extracellular space] <-> Sulfate [periplasm]

70. Sucrose transport transport via diffusion (extracellular to periplasm) (SUCRtex)
   Sucrose [extracellular space] <-> Sucrose [periplasm]

71. Sucrose transport via permease (SUCtpp)
   Sucrose [periplasm] -> Sucrose [cytosol]
   Genes: k141_25_63

72. Tetrathionate transport via diffusion extracellular to periplasm (TETtex)
   Tetrathionate [extracellular space] <-> Tetrathionate [periplasm]

73. Thymine transport via diffusion (extracellular to periplasm) (THYMtex)
   Thymine [extracellular space] <-> Thymine [periplasm]

74. Trehalose transport via diffusion (extracellular to periplasm) (TREtex)
   Trehalose [extracellular space] <-> Trehalose [periplasm]

75. L-tryptophan transport via diffusion (extracellular to periplasm) (TRPtex)
   L-Tryptophan [extracellular space] <-> L-Tryptophan [periplasm]

76. L-tyrosine transport via diffusion (extracellular to periplasm) (TYRtex)
   L-Tyrosine [extracellular space] <-> L-Tyrosine [periplasm]

77. Uric acid transport (URATEtex)
   Urate [extracellular space] <-> Urate [periplasm]

78. Uracil transport via diffusion (extracellular to periplasm) (URAtex)
   Uracil [extracellular space] <-> Uracil [periplasm]

79. D-xylose transport via diffusion (extracellular to periplasm) (XYLtex)
   D-Xylose [extracellular space] <-> D-Xylose [periplasm]